halo_metacycmodel_100 (Halo-GEM), a genome-scale metabolic model of an organism that the file does not name: subsystems with one or two reactions (part 4 of 6)

1. 5'-methylthioadenosine nucleosidase;MTA nucleosidase, EC 3.2.2.16
   S-methyl-5'-thioadenosine + H2O => adenine + 5-(methylsulfanyl)-alpha-D-ribose  (system)
   Genes: TD01GL001901
2. MTR kinase;5'-methylthioribose kinase, EC 2.7.1.100
   ATP + 5-(methylsulfanyl)-alpha-D-ribose => ADP + S-methyl-5-thio-alpha-D-ribose 1-phosphate + H+  (system)
   Genes: TD01GL003306
Subsystem: S-methyl-5'-thioadenosine degradation I

1. trans-2,3-dihydro-3-hydroxy-anthranilate isomerase, EC 5.3.3.17
   (5S,6S)-6-amino-5-hydroxycyclohexa-1,3-diene-1-carboxylate => (1R,6S)-6-amino-5-oxocyclohex-2-ene-1-carboxylate  (system)
   Genes: TD01GL003359
Subsystem: phenazine-1-carboxylate biosynthesis

1. phosphatidylglycerolmdashprolipoprotein diacylglyceryl transferase, EC 2.5.1.145
   L-1-PHOSPHATIDYL-GLYCEROL + -Cys- => a [prolipoprotein]-S-1,2-diacyl-sn-glyceryl-L-cysteine + H+ + sn-glycerol 1-phosphate  (system)
   Genes: TD01GL002542
2. apolipoprotein N-acyltransferase, EC 2.3.1.269
   Diacylglycerol-Prolipoproteins + Phosphoglycerides => 1-Lyso-phospholipids + H+ + N-acyl-(S-1,2-diacyl-sn-glyceryl)-L-cysteine residue  (system)
   Genes: TD01GL001172
Subsystem: lipoprotein posttranslational modification

1. enoyl-[acyl-carrier-protein] reductase (NADH)
   NADH + H+ + trans-2,3-Dehydroacyl-[acyl-carrier protein] => NAD+ + Saturated-Fatty-Acyl-ACPs  (system)
   Genes: TD01GL002790
Subsystem: triclosan resistance

1. di-trans,poly-cis-decaprenyl diphosphate:isopentenyl-diphosphate undecaprenylcistransferase, EC 2.5.1.31
   8 isopentenyl diphosphate + (2E,6E)-farnesyl diphosphate => 8 diphosphate + di-trans,octa-cis-undecaprenyl diphosphate  (system)
   Genes: TD01GL000527
Subsystem: di-trans,poly-cis-undecaprenyl phosphate biosynthesis

1. all-trans-octaprenyl-diphosphate synthase;octaprenyl diphosphate synthase, EC 2.5.1.90
   5 isopentenyl diphosphate + (2E,6E)-farnesyl diphosphate => all-trans-octaprenyl diphosphate + 5 diphosphate  (system)
   Genes: TD01GL000296
Subsystem: octaprenyl diphosphate biosynthesis

1. (2R,3S)-3-isopropylmalate hydro-lyase (2-isopropylmaleate-forming)
   (2R,3S)-3-isopropylmalate <=> 2-isopropylmaleate + H2O  (system)
   Genes: TD01GL001628
2. 3-isopropylmalate dehydratase;(2S)-2-isopropylmalate hydro-lyase (2-isopropylmaleate-forming)
   2-isopropylmaleate + H2O <=> (2S)-2-isopropylmalate  (system)
   Genes: TD01GL001627 or TD01GL001628
Subsystem: 3-methylbutanol biosynthesis (engineered)

1. palmitoleoyl acyltransferase, EC 2.3.1.242
   alpha-Kdo-(2->4)-alpha-Kdo-(2->6)-lipid IVA + O-(S-9Z-hexadecenoylpantetheine-4'-phosphoryl)-L-serine residue => Acyl carrier protein + Kdo2-(palmitoleoyl)-lipid IVA  (system)
   Genes: TD01GL002921
Subsystem: superpathway of (Kdo)2-lipid A biosynthesis

1. malonyl CoA-acyl carrier protein transacylase;[acyl-carrier-protein] S-malonyltransferase;[acp] S-malonyltransferase;malonyl-CoA:ACP transacylase;[acyl-carrier protein] S-malonyltransferase;malonyl CoA-acyl carrier protein transacylase, mitochondrial;malonyl-CoA:[acyl-carrier protein] S-malonyltransferase, EC 2.3.1.86, 2.3.1.85, 2.3.1.39
   Acyl carrier protein + malonyl-CoA => CoA + Malonyl-acyl-carrierprotein-  (system)
   Genes: TD01GL002268
2. malonyl-ACP decarboxylase;malonyl-[acp] decarboxylase
   Malonyl-acyl-carrierprotein- + H+ => Acetyl-ACP + CO2  (system)
   Genes: TD01GL000147
Subsystem: mupirocin biosynthesis

1. malonyl-ACP decarboxylase;malonyl-[acp] decarboxylase
   Malonyl-acyl-carrierprotein- + H+ => Acetyl-ACP + CO2  (system)
   Genes: TD01GL000147
2. acetoacetyl-[acp] synthase;3-oxoacyl-[acyl-carrier-protein] synthase, EC 2.3.1.179, 2.3.1.41, 2.3.1.85, 2.3.1.86
   Acetyl-ACP + Malonyl-acyl-carrierprotein- + H+ => Acyl carrier protein + Acetoacetyl-ACP + CO2  (system)
   Genes: TD01GL000147 or TD01GL002265
Subsystem: fatty acid biosynthesis initiation III

1. malonic semialdehyde reductase;malonate semialdehyde reductase;3-hydroxypropionate:NADP+ oxidoreductase, EC 1.1.1.298
   3-oxopropanoate + NADPH + H+ => 3-hydroxypropanoate + NADP+  (system)
   Genes: TD01GL002429
Subsystem: uracil degradation III

1. L-threonine-O-3-phosphate decarboxylase;threonine-phosphate decarboxylase, EC 4.1.1.81
   L-threonine 3-O-phosphate + H+ => CO2 + (R)-1-amino-2-propanol O-2-phosphate  (system)
   Genes: TD01GL001448
Subsystem: aminopropanol phosphate biosynthesis I

1. 2-oxo-3-hexenedioate decarboxylase, EC 4.1.1.77
   (3E)-2-oxohex-3-enedioate + H+ => CO2 + (2Z)-2-hydroxypenta-2,4-dienoate  (system)
   Genes: TD01GL000437
Subsystem: 2,2'-dihydroxybiphenyl degradation

1. 2-oxo-3-hexenedioate decarboxylase, EC 4.1.1.77
   (3E)-2-oxohex-3-enedioate + H+ => CO2 + (2Z)-2-hydroxypenta-2,4-dienoate  (system)
   Genes: TD01GL000437
Subsystem: 2,3-dihydroxybenzoate degradation

1. 2-oxo-3-hexenedioate decarboxylase, EC 4.1.1.77
   (3E)-2-oxohex-3-enedioate + H+ => CO2 + (2Z)-2-hydroxypenta-2,4-dienoate  (system)
   Genes: TD01GL000437
Subsystem: 4-amino-3-hydroxybenzoate degradation

1. 2-oxo-3-hexenedioate decarboxylase, EC 4.1.1.77
   (3E)-2-oxohex-3-enedioate + H+ => CO2 + (2Z)-2-hydroxypenta-2,4-dienoate  (system)
   Genes: TD01GL000437
Subsystem: catechol degradation to 2-hydroxypentadienoate II

1. 2-oxo-3-hexenedioate decarboxylase, EC 4.1.1.77
   (3E)-2-oxohex-3-enedioate + H+ => CO2 + (2Z)-2-hydroxypenta-2,4-dienoate  (system)
   Genes: TD01GL000437
Subsystem: protocatechuate degradation III (para-cleavage pathway)

1. 2-oxo-3-hexenedioate decarboxylase, EC 4.1.1.77
   (3E)-2-oxohex-3-enedioate + H+ => CO2 + (2Z)-2-hydroxypenta-2,4-dienoate  (system)
   Genes: TD01GL000437
Subsystem: 3-chlorocatechol degradation III (meta pathway)

1. 2-oxo-3-hexenedioate decarboxylase, EC 4.1.1.77
   (3E)-2-oxohex-3-enedioate + H+ => CO2 + (2Z)-2-hydroxypenta-2,4-dienoate  (system)
   Genes: TD01GL000437
Subsystem: orthanilate degradation

1. 3-methyl-2-oxobutanoate hydroxymethyltransferase;ketopantoate hydroxymethyltransferase, EC 2.1.2.11
   3-methyl-2-oxobutanoate + (-)CH2H4folate + H2O <=> 2-dehydropantoate + H4PteGlun  (system)
   Genes: TD01GL000370
2. pantoate:beta-alanine ligase;pantoate beta-alanine ligase;pantothenate synthetase, EC 6.3.2.1
   ATP + beta-alanine + (R)-pantoate => AMP + (R)-pantothenate + diphosphate + H+  (system)
   Genes: TD01GL000369
Subsystem: phosphopantothenate biosynthesis I

1. C37-phenolphthiodiolenone synthase
   19-4-hydroxyphenyl-nonadecanoyl-PpsAE + 2 (S)-methylmalonyl-CoA + 3 malonyl-CoA + 5 NADPH + 10 H+ => C37-phenolcarboxyphthiodiolenone-PpsAE + 5 CO2 + 5 CoA + 5 NADP+ + 2 H2O  (system)
   Genes: TD01GL002476 or TD01GL002798
2. C35-phenolphthiodiolenone synthase
   17-4-hydroxyphenylheptadecanoyl-PpsAE + 2 (S)-methylmalonyl-CoA + 3 malonyl-CoA + 5 NADPH + 10 H+ => 5 CO2 + 5 CoA + 5 NADP+ + 2 H2O + O-(S-C35-(phenol)carboxyphthiodiolenoneylpantetheine-4'-phosphoryl)-L-serine residue  (system)
   Genes: TD01GL002476 or TD01GL002798
Subsystem: phenolphthiocerol biosynthesis

1. clavulanate dehydrogenase
   clavaldehyde + NADPH + H+ <=> clavulanate + NADP+  (system)
   Genes: TD01GL000893
Subsystem: clavulanate biosynthesis

1. 4-hydroxyphenylpyruvate dioxygenase, EC 1.13.11.27
   oxygen + 3-(4-hydroxyphenyl)pyruvate => CO2 + homogentisate  (system)
   Genes: TD01GL003564
Subsystem: plastoquinol-9 biosynthesis I

1. 4-hydroxyphenylpyruvate dioxygenase, EC 1.13.11.27
   oxygen + 3-(4-hydroxyphenyl)pyruvate => CO2 + homogentisate  (system)
   Genes: TD01GL003564
Subsystem: vitamin E biosynthesis (tocopherols)

1. 4-hydroxy-2-ketopimelate aldolase, EC 4.1.2.52
   (4S)-4-hydroxy-2-oxoheptanedioate => pyruvate + succinate semialdehyde  (system)
   Genes: TD01GL002088
2. NADP+-dependent succinate-semialdehyde dehydrogenase;succinate semialdehyde dehydrogenase;succinate-semialdehyde dehydrogenase (NADP+), EC 1.2.1.79
   NADP+ + succinate semialdehyde + H2O => NADPH + 2 H+ + succinate  (system)
   Genes: TD01GL002451 or TD01GL003370
Subsystem: 4-hydroxyphenylacetate degradation

1. NADHX epimerase, EC 5.1.99.6
   (R)-NADHX => (S)-NADHX  (system)
   Genes: TD01GL002381
   Evidence: PMID 21994945
Subsystem: NADH repair

1. 3-[(3aS,4S,7aS)-7a-methyl-1,5-dioxo-octahydro-1H-inden-4-yl]propanoyl:CoA ligase;acyl-CoA synthetase, EC 6.2.1.41
   ATP + CoA + 3-[(3aS,4S,7aS)-7a-methyl-1,5-dioxo-octahydro-1H-inden-4-yl]propanoate => AMP + 3-[(3aS,4S,7aS)-7a-methyl-1,5-dioxo-octahydro-1H-inden-4-yl]propanoyl-CoA + diphosphate  (system)
   Genes: TD01GL001316 or TD01GL002207
Subsystem: androstenedione degradation

1. hydroxyisourate hydrolase;5-hydroxyisourate hydrolase, EC 3.5.2.17
   (S)-5-hydroxyisourate + H2O => (S)-2-oxo-4-hydroxy-4-carboxy-5-ureidoimidazoline + H+  (system)
   Genes: TD01GL003479
Subsystem: urate conversion to allantoin I

1. factor-independent urate hydroxylase
   A(H2) + oxygen + urate => (S)-5-hydroxyisourate + an oxidized electron carrier + H2O  (system)
   Genes: TD01GL001373 or TD01GL003023
2. hydroxyisourate hydrolase;5-hydroxyisourate hydrolase, EC 3.5.2.17
   (S)-5-hydroxyisourate + H2O => (S)-2-oxo-4-hydroxy-4-carboxy-5-ureidoimidazoline + H+  (system)
   Genes: TD01GL003479
Subsystem: urate conversion to allantoin III

1. hydroxyisourate hydrolase;5-hydroxyisourate hydrolase, EC 3.5.2.17
   (S)-5-hydroxyisourate + H2O => (S)-2-oxo-4-hydroxy-4-carboxy-5-ureidoimidazoline + H+  (system)
   Genes: TD01GL003479
Subsystem: urate conversion to allantoin II

1. C33-phthiodiolenone synthase
   Behenoyl-ACPs + 2 (S)-methylmalonyl-CoA + 3 malonyl-CoA + 5 NADPH + 10 H+ => C34-carboxyphthiodiolenone-PpsAE + 5 CO2 + 5 CoA + 5 NADP+ + 2 H2O  (system)
   Genes: TD01GL002476 or TD01GL002798
Subsystem: phthiocerol biosynthesis

1. N-acetylgalactosamine-6-phosphate deacetylase;N-acetylglucosamine-6-phosphate deacetylase, EC 3.5.1.25
   N-acetyl-D-galactosamine 6-phosphate + H2O => acetate + D-Galactosamine 6-phosphate  (system)
   Genes: TD01GL001069
2. tagatose-1,6-bisphosphate aldolase;D-tagatose-1,6-bisphosphate aldolase;D-tagatose-1,6-diphosphate aldolase, EC 4.1.2.40
   D-tagatofuranose 1,6-bisphosphate => glycerone phosphate + D-glyceraldehyde 3-phosphate  (system)
   Genes: TD01GL000048
Subsystem: N-acetyl-D-galactosamine degradation

1. N-acetylgalactosamine-6-phosphate deacetylase;N-acetylglucosamine-6-phosphate deacetylase, EC 3.5.1.25
   N-acetyl-D-galactosamine 6-phosphate + H2O => acetate + D-Galactosamine 6-phosphate  (system)
   Genes: TD01GL001069
2. tagatose-1,6-bisphosphate aldolase;D-tagatose-1,6-bisphosphate aldolase;D-tagatose-1,6-diphosphate aldolase, EC 4.1.2.40
   D-tagatofuranose 1,6-bisphosphate => glycerone phosphate + D-glyceraldehyde 3-phosphate  (system)
   Genes: TD01GL000048
Subsystem: D-galactosamine and N-acetyl-D-galactosamine degradation

1. palmitoleoyl-[acp] thioesterase, EC 3.1.2.14
   O-(S-9Z-hexadecenoylpantetheine-4'-phosphoryl)-L-serine residue + H2O => Acyl carrier protein + palmitoleate + H+  (system)
   Genes: TD01GL002597
Subsystem: palmitoleate biosynthesis II (plants and bacteria)

1. inositol-1(or 4)-monophosphatase;inositol monopohsphatase;inositol-3-phosphate monophosphatase;myo-inositol 3-phosphate monophosphatase;myo-inositol-3-phosphate monophosphatase;inositol monophosphatase, EC 3.1.3.25
   1D-myo-inositol 3-monophosphate + H2O => myo-inositol + phosphate  (system)
   Genes: TD01GL001987
Subsystem: myo-inositol biosynthesis

1. 5,6-dimethylbenzimidazole synthase, EC 1.13.11.79
   FMNH2 + oxygen => dialurate + 5,6-dimethylbenzimidazole + D-erythrose 4-phosphate  (system)
   Genes: TD01GL002776
2. riboflavin kinase, EC 2.7.1.26
   ATP + riboflavin => ADP + FMN + H+  (system)
   Genes: TD01GL003251
Subsystem: 5,6-dimethylbenzimidazole biosynthesis I (aerobic)

1. 4-nitrophenol 4-monooxygenase, EC 1.14.13.167
   NADH-P-OR-NOP + oxygen + 4-nitrophenol + H+ => NAD(P)+ + nitrite + 1,4-benzoquinone + H2O  (system)
   Genes: TD01GL003558
2. 4-benzoquinone reductase, EC 1.6.5.6
   NADPH + 1,4-benzoquinone + H+ <=> hydroquinone + NADP+  (system)
   Genes: TD01GL001833
Subsystem: 4-nitrophenol degradation I

1. N-acetyl-beta-glucosaminidase, EC 3.2.1.52
   Chitobiose + H2O => 2 N-Acetyl-D-glucosamine  (system)
   Genes: TD01GL001074
   Evidence: PMID 17933912
Subsystem: chitin degradation III (Serratia)

1. N-acetyl-beta-glucosaminidase, EC 3.2.1.52
   Chitobiose + H2O => 2 N-Acetyl-D-glucosamine  (system)
   Genes: TD01GL001074
   Evidence: PMID 17933912
Subsystem: chitin degradation II (Vibrio)

1. glutamate Cgamma-tyrosine C3 ligase, EC 1.21.98.4
   EXXXY peptide + S-Adenosyl-L-methionine => 5'-deoxyadenosine + L-methionine + H+ + E-Y cross-linked EXXXY peptide  (system)
   Genes: TD01GL003452
   Evidence: PMID 18371220
2. pyrroloquinoline-quinone synthase, EC 1.3.3.11
   6-(2-amino-2-carboxyethyl)-7,8-dioxo-1,2,3,4,7,8-hexahydroquinoline 2,4-dicarboxylate + 3 oxygen => 2 hydrogen peroxide + pyrroloquinoline quinone + H+ + 2 H2O  (system)
   Genes: TD01GL003450
   Evidence: PMID 18371220
Subsystem: pyrroloquinoline quinone biosynthesis

1. acetyl-CoA carboxyltransferase;acetyl-CoA carboxylase;acetyl-CoA carboxytransferase;acetyl/propionyl-coa carboxylase alpha chain;Biotin carboxylase;acetyl CoA carboxytransferase, EC 2.1.3.15
   acetyl-CoA + a [BCCP dimer]-N6-carboxybiotinyl-L-lysine => malonyl-CoA + a [BCCP dimer]-N6-biotinyl-L-lysine  (system)
   Genes: TD01GL000539 or TD01GL001636
Subsystem: candicidin biosynthesis

1. 3-(methylsulfanyl)propanoyl-CoA dehydrogenase
   3-(methylsulfanyl)propanoyl-CoA + ETF-Oxidized + H+ => 3-(methylsulfanyl)acryloyl-CoA + ETF-Reduced  (system)
   Genes: TD01GL000988 or TD01GL001304
   Evidence: PMID 21562561
Subsystem: methylthiopropanoate degradation I (cleavage)

1. thiosulfate dehydrogenase, EC 1.8.2.2
   2 Cytochromes-C-Oxidized + 2 thiosulfate <=> tetrathionate + 2 A-REDUCED-TORY-PROTEIN + 2 H+  (system)
   Genes: TD01GL002579
Subsystem: thiosulfate oxidation I (to tetrathionate)

1. acyl-CoA oxidase;fatty-acyl coenzyme A oxidase, EC 1.3.3.6
   oxygen + a (5Z)-alkan-5-enoyl-CoA => hydrogen peroxide + a (2E,5Z)-alka-2,5-dienoyl-CoA  (system)
   Genes: TD01GL000715
Subsystem: fatty acid beta-oxidation V (unsaturated, odd number, di-isomerase-dependent)

1. FMN reductase (NADPH), EC 1.5.1.38
   FMN + NADPH + 2 H+ => FMNH2 + NADP+  (system)
   Genes: TD01GL002739
Subsystem: two-component alkanesulfonate monooxygenase

1. cytochrome c oxidase, EC 1.9.3.1
   4 A-REDUCED-TORY-PROTEIN + oxygen + 4 H+ => 4 Cytochromes-C-Oxidized + 2 H2O  (system)
   Genes: TD01GL001716 or TD01GL001717 or TD01GL001719
Subsystem: arsenite oxidation I (respiratory)

1. acetoacetyl-[acp] synthase;3-oxoacyl-[acyl-carrier-protein] synthase, EC 2.3.1.179, 2.3.1.41, 2.3.1.85, 2.3.1.86
   Acetyl-ACP + Malonyl-acyl-carrierprotein- + H+ => Acyl carrier protein + Acetoacetyl-ACP + CO2  (system)
   Genes: TD01GL000147 or TD01GL002265
Subsystem: superpathway of fatty acid biosynthesis initiation (E. coli)

1. acetoacetyl-[acp] synthase;3-oxoacyl-[acyl-carrier-protein] synthase, EC 2.3.1.179, 2.3.1.41, 2.3.1.85, 2.3.1.86
   Acetyl-ACP + Malonyl-acyl-carrierprotein- + H+ => Acyl carrier protein + Acetoacetyl-ACP + CO2  (system)
   Genes: TD01GL000147 or TD01GL002265
Subsystem: fatty acid biosynthesis initiation II

1. malonyl CoA-acyl carrier protein transacylase;[acyl-carrier-protein] S-malonyltransferase;[acp] S-malonyltransferase;malonyl-CoA:ACP transacylase;[acyl-carrier protein] S-malonyltransferase;malonyl CoA-acyl carrier protein transacylase, mitochondrial;malonyl-CoA:[acyl-carrier protein] S-malonyltransferase, EC 2.3.1.86, 2.3.1.85, 2.3.1.39
   Acyl carrier protein + malonyl-CoA => CoA + Malonyl-acyl-carrierprotein-  (system)
   Genes: TD01GL002268
Subsystem: fatty acid biosynthesis (plant mitochondria)

1. hydrogen sulfide:ferredoxin oxidoreductase;octaheme sulfite reductase;assimilatory sulfite reductase (ferredoxin);dissimilatory sulfite reductase, EC 1.8.7.1
   8 H+ + 6 Reduced-ferredoxins + sulfite => hydrogen sulfide + 6 Oxidized-ferredoxins + 3 H2O  (system)
   Genes: TD01GL001837
2. sulfate adenylyltransferase;ATP sulfurylase, EC 2.7.7.4
   ATP + H+ + sulfate <=> adenosine 5'-phosphosulfate + diphosphate  (system)
   Genes: TD01GL002415 or TD01GL002416 or TD01GL002496 or TD01GL002497
Subsystem: assimilatory sulfate reduction II

1. trans-2-hexenal reducatase;trans-2-hexenal reductase;trans-hexenal reductase, EC 1.1.1.2
   NADPH + H+ + (E)-2-hexenal => NADP+ + (E)-2-hexenol  (system)
   Genes: TD01GL000777
   Evidence: PMID 21169366
Subsystem: traumatin and (Z)-3-hexen-1-yl acetate biosynthesis

1. UDP-sulfoquinovose:DAG sulfoquinovosyltransferase;sulfoquinovosyldiacylglycerol synthase
   1,2-Diacyl-sn-glycerol + UDP-alpha-D-sulfoquinovopyranose => H+ + SULFOQUINOVOSYLDIACYLGLYCEROL + UDP  (system)
   Genes: TD01GL000249
Subsystem: sulfoquinovosyl diacylglycerol biosynthesis

1. ubiquinol--cytochrome-c reductase
   2 Cytochromes-C-Oxidized + UQH2 => 2 H+ + 2 A-REDUCED-TORY-PROTEIN + UQ  (system)
   Genes: TD01GL002318 or TD01GL002319 or TD01GL002320
2. NADH:ubiquinone oxidoreductase (H+-transporting);NADH dehydrogenase;NADH-ubiquinone oxidoreductase;proton-translocating NADH-quinone oxidoreductase, EC 7.1.1.2
   NADH + H+ + UQ <=> NAD+ + UQH2  (system)
   Genes: TD01GL000065 or TD01GL002642
Subsystem: Fe(II) oxidation

1. phosphoadenosine phosphosulfate reductase, EC 1.8.4.8
   adenosine 3',5'-bisphosphate + Ox-Thioredoxin + 2 H+ + sulfite <=> 3'-phosphoadenylyl-sulfate + Red-Thioredoxin  (system)
   Genes: TD01GL001245
Subsystem: assimilatory sulfate reduction I

1. tetrathionate reductase
   tetrathionate + A(H2) <=> an oxidized electron carrier + 2 thiosulfate  (system)
   Genes: TD01GL002579
Subsystem: tetrathionate reduction I (to thiosulfate)

1. (11Z)-3-oxo-icos-11-enoyl-[acp] reductase, EC 1.1.1.100
   11Z-3-oxo-icos-11-enoyl-ACPs + NADPH + H+ => 3R-11Z-3-hydroxy-icos-11-enoyl-ACPs + NADP+  (system)
   Genes: TD01GL002055
Subsystem: gondoate biosynthesis (anaerobic)

1. glycine decarboxylase;glycine dehydrogenase, EC 1.4.4.2
   glycine + PROTEIN-LIPOYLLYSINE + H+ <=> AMINOMETHYLDIHYDROLIPOYL-GCVH + CO2  (system)
   Genes: TD01GL001918
Subsystem: glycine biosynthesis II

1. mannosyl-3-phosphoglycerate phosphatase, EC 3.1.3.70
   2-O-(alpha-D-mannosyl)-3-phosphoglycerate + H2O => 2-O-(alpha-D-mannosyl)-D-glycerate + phosphate  (system)
   Genes: TD01GL002588
Subsystem: mannosylglycerate biosynthesis I

1. Fe hydrogenase;Ech hydrogenase, EC 1.12.7.2
   H2 + 2 Oxidized-ferredoxins <=> 2 H+ + 2 Reduced-ferredoxins  (system)
   Genes: TD01GL002810
Subsystem: hydrogen production VI

1. Fe hydrogenase;Ech hydrogenase, EC 1.12.7.2
   H2 + 2 Oxidized-ferredoxins <=> 2 H+ + 2 Reduced-ferredoxins  (system)
   Genes: TD01GL002810
Subsystem: hydrogen production VIII

1. Fe hydrogenase;Ech hydrogenase, EC 1.12.7.2
   H2 + 2 Oxidized-ferredoxins <=> 2 H+ + 2 Reduced-ferredoxins  (system)
   Genes: TD01GL002810
Subsystem: L-glutamate degradation VII (to butanoate)

1. Fe hydrogenase;Ech hydrogenase, EC 1.12.7.2
   H2 + 2 Oxidized-ferredoxins <=> 2 H+ + 2 Reduced-ferredoxins  (system)
   Genes: TD01GL002810
Subsystem: hydrogen production III

1. 5-aminovalerate aminotransferase;5-aminovalerate transaminase, EC 2.6.1.48
   2-oxoglutarate + 5-aminopentanoate <=> glutarate semialdehyde + L-glutamate  (system)
   Genes: TD01GL000712 or TD01GL002450
2. glutarate semialdehyde dehydrogenase
   glutarate semialdehyde + NADP+ + H2O => glutarate + NADPH + 2 H+  (system)
   Genes: TD01GL002048
Subsystem: L-lysine degradation IV

1. ketimine reductase;1-piperideine-2-carboxylate reductase;Delta1-piperideine-2-carboxylate reductase, EC 1.5.1.1
   1-piperideine-2-carboxylate + NADH-P-OR-NOP + 2 H+ => L-pipecolate + NAD(P)+  (system)
   Genes: TD01GL000677
2. 2-aminoadipatee:2-oxoglutarate aminotransferase;2-aminoadipate-2-oxoglutarate aminotransferase;L-2-aminoadipate aminotransferase;alpha-aminoadipate aminotransferase, EC 2.6.1.39
   2-oxoglutarate + L-2-aminoadipate <=> 2-oxoadipate + L-glutamate  (system)
   Genes: TD01GL000862 or TD01GL003354 or TD01GL003358 or TD01GL003488
Subsystem: L-lysine degradation II (L-pipecolate pathway)

1. ketimine reductase;1-piperideine-2-carboxylate reductase;Delta1-piperideine-2-carboxylate reductase, EC 1.5.1.1
   1-piperideine-2-carboxylate + NADH-P-OR-NOP + 2 H+ => L-pipecolate + NAD(P)+  (system)
   Genes: TD01GL000677
Subsystem: L-pipecolate biosynthesis

1. 4-nitrocatechol 4-monooxygenase, EC 1.14.13.166
   4-nitrocatechol + NADH-P-OR-NOP + oxygen => 2-hydroxy-1,4-benzoquinone + NAD(P)+ + nitrite + H+ + H2O  (system)
   Genes: TD01GL003558
2. hydroxybenzoquinone reductase;2-hydroxy-1,4-benzoquinone reductase, EC 1.6.5.7
   2-hydroxy-1,4-benzoquinone + NADH + 2 H+ => hydroxyquinol + NAD+  (system)
   Genes: TD01GL001833
Subsystem: 4-nitrophenol degradation II

1. 1-monoacylglycerol acylhydrolase;monoacylglycerol lipase, EC 3.1.1.23
   CPD-504 + H2O => Fatty-Acids + glycerol + H+  (system)
   Genes: TD01GL001818
Subsystem: triacylglycerol degradation

1. 2-furaldehyde phosphate aminotransferase, EC 2.6.1.108
   (5-formylfuran-3-yl)methyl phosphate + L-alanine => [5-(aminomethyl)furan-3-yl]methyl phosphate + pyruvate  (system)
   Genes: TD01GL000380
Subsystem: methanofuran biosynthesis

1. thioredoxin reductase, EC 1.8.1.9
   NADPH + Ox-Thioredoxin + H+ => NADP+ + Red-Thioredoxin  (system)
   Genes: TD01GL003212
Subsystem: thioredoxin pathway

1. 3-dehydroquinate dehydratase, EC 4.2.1.10
   3-dehydroquinate <=> 3-dehydroshikimate + H2O  (system)
   Genes: TD01GL003721
Subsystem: gallate biosynthesis

1. 3-dehydroquinate dehydratase, EC 4.2.1.10
   3-dehydroquinate <=> 3-dehydroshikimate + H2O  (system)
   Genes: TD01GL003721
Subsystem: quinate degradation II

1. 3-dehydroquinate dehydratase, EC 4.2.1.10
   3-dehydroquinate <=> 3-dehydroshikimate + H2O  (system)
   Genes: TD01GL003721
Subsystem: quinate degradation I

1. alpha-ketoglutaric semialdehyde dehydrogenase;2,5-dioxovalerate dehydrogenase;alpha-ketoglutarate semialdehyde dehydrogenase;2,5-dioxopentanoate dehydrogenase, EC 1.2.1.26
   2,5-dioxopentanoate + NADP+ + H2O => 2-oxoglutarate + NADPH + 2 H+  (system)
   Genes: TD01GL000866
Subsystem: D-galactarate degradation II

1. alpha-ketoglutaric semialdehyde dehydrogenase;2,5-dioxovalerate dehydrogenase;alpha-ketoglutarate semialdehyde dehydrogenase;2,5-dioxopentanoate dehydrogenase, EC 1.2.1.26
   2,5-dioxopentanoate + NADP+ + H2O => 2-oxoglutarate + NADPH + 2 H+  (system)
   Genes: TD01GL000866
Subsystem: D-glucarate degradation II

1. alpha-ketoglutaric semialdehyde dehydrogenase;2,5-dioxovalerate dehydrogenase;alpha-ketoglutarate semialdehyde dehydrogenase;2,5-dioxopentanoate dehydrogenase, EC 1.2.1.26
   2,5-dioxopentanoate + NADP+ + H2O => 2-oxoglutarate + NADPH + 2 H+  (system)
   Genes: TD01GL000866
Subsystem: D-glucuronate degradation II

1. alpha-ketoglutaric semialdehyde dehydrogenase;2,5-dioxovalerate dehydrogenase;alpha-ketoglutarate semialdehyde dehydrogenase;2,5-dioxopentanoate dehydrogenase, EC 1.2.1.26
   2,5-dioxopentanoate + NADP+ + H2O => 2-oxoglutarate + NADPH + 2 H+  (system)
   Genes: TD01GL000866
Subsystem: D-galacturonate degradation II

1. alpha-ketoglutaric semialdehyde dehydrogenase;2,5-dioxovalerate dehydrogenase;alpha-ketoglutarate semialdehyde dehydrogenase;2,5-dioxopentanoate dehydrogenase, EC 1.2.1.26
   2,5-dioxopentanoate + NADP+ + H2O => 2-oxoglutarate + NADPH + 2 H+  (system)
   Genes: TD01GL000866
Subsystem: D-arabinose degradation III

1. alpha-ketoglutaric semialdehyde dehydrogenase;2,5-dioxovalerate dehydrogenase;alpha-ketoglutarate semialdehyde dehydrogenase;2,5-dioxopentanoate dehydrogenase, EC 1.2.1.26
   2,5-dioxopentanoate + NADP+ + H2O => 2-oxoglutarate + NADPH + 2 H+  (system)
   Genes: TD01GL000866
Subsystem: trans-4-hydroxy-L-proline degradation II

1. selenide, water dikinase;selenophosphate synthetase, EC 2.7.9.3
   ATP + selenide + H2O => AMP + phosphate + selenophosphate  (system)
   Genes: TD01GL003193
2. seryl-tRNAsec synthetase;L-serine:tRNASec ligase (AMP-forming), EC 6.1.1.11
   ATP + L-serine + ALA-tRNAs => AMP + L-seryl-SEC-tRNAs + diphosphate  (system)
   Genes: TD01GL001241
Subsystem: L-selenocysteine biosynthesis II (archaea and eukaryotes)

1. selenide, water dikinase;selenophosphate synthetase, EC 2.7.9.3
   ATP + selenide + H2O => AMP + phosphate + selenophosphate  (system)
   Genes: TD01GL003193
2. seryl-tRNAsec synthetase;L-serine:tRNASec ligase (AMP-forming), EC 6.1.1.11
   ATP + L-serine + ALA-tRNAs => AMP + L-seryl-SEC-tRNAs + diphosphate  (system)
   Genes: TD01GL001241
Subsystem: L-selenocysteine biosynthesis I (bacteria)

1. phosphatidylcholine synthase, EC 2.7.8.24
   CDP-DAG + choline => CMP + Lecithin + H+  (system)
   Genes: TD01GL003357
Subsystem: phosphatidylcholine biosynthesis VI

1. nicotinamide mononucleotide adenylyltransferase;NMN adenylyltransferase, EC 2.7.7.1
   ATP + beta-nicotinamide D-ribonucleotide + H+ => NAD+ + diphosphate  (system)
   Genes: TD01GL001887
Subsystem: NAD salvage pathway IV (from nicotinamide riboside)

1. nicotinamide mononucleotide adenylyltransferase;NMN adenylyltransferase, EC 2.7.7.1
   ATP + beta-nicotinamide D-ribonucleotide + H+ => NAD+ + diphosphate  (system)
   Genes: TD01GL001887
Subsystem: NAD biosynthesis III (from nicotinamide)

1. undecaprenyl-phosphate glucose phosphotransferase, EC 2.7.8.31
   UDP-alpha-D-glucose + di-trans,octa-cis-undecaprenyl phosphate => alpha-D-glucopyranosyl-diphosphoundecaprenol + UMP  (system)
   Genes: TD01GL002531
Subsystem: acetan biosynthesis

1. undecaprenyl-phosphate glucose phosphotransferase, EC 2.7.8.31
   UDP-alpha-D-glucose + di-trans,octa-cis-undecaprenyl phosphate => alpha-D-glucopyranosyl-diphosphoundecaprenol + UMP  (system)
   Genes: TD01GL002531
Subsystem: xanthan biosynthesis

1. L-threonine ammonia-lyase;threonine deaminase;threonine dehydratase;L-threonine deaminase, EC 4.3.1.19
   L-threonine => 2-oxobutanoate + ammonium  (system)
   Genes: TD01GL000021
2. 2-oxobutanoate dehydrogenase
   2-oxobutanoate + CoA + NAD+ => CO2 + NADH + propanoyl-CoA  (system)
   Genes: TD01GL001060
   Evidence: PMID 3718468
Subsystem: L-threonine degradation V

1. 2-oxobutanoate dehydrogenase
   2-oxobutanoate + CoA + NAD+ => CO2 + NADH + propanoyl-CoA  (system)
   Genes: TD01GL001060
   Evidence: PMID 3718468
Subsystem: 2-oxobutanoate degradation I

1. 2-aminoethylphosphonate aminotransferase, EC 2.6.1.37
   (2-aminoethyl)phosphonate + pyruvate <=> phosphonoacetaldehyde + L-alanine  (system)
   Genes: TD01GL003426
Subsystem: 2-aminoethylphosphonate degradation II

1. guanosine-5'-phosphate phosphohydrolase;GMP 5'-nucleotidase;5'-GMP-nucleotidase, EC 3.1.3.5
   GMP + H2O => guanosine + phosphate  (system)
   Genes: TD01GL002562
Subsystem: guanosine nucleotides degradation I

1. 3-benzyl-3,6 -bis(cysteinylglycine)-6-(hydroxymethyl)-diketopiperazine dipeptidase, EC 3.4.13.19
   3-benzyl-3,6 -bis(cysteinylglycine)- 6-(hydroxymethyl)-diketopiperazine + 2 H2O => 3-benzyl-3,6 -bis(cysteinyl)- 6-(hydroxymethyl)-diketopiperazine + 2 glycine  (system)
   Genes: TD01GL000410 or TD01GL000867
   Evidence: PMID 24039048
Subsystem: gliotoxin biosynthesis

1. 4-hydroxybenzoate polyprenyl diphosphate transferase;4-hydroxybenzoate-nonaprenyl transferase;4-hydroxybenzoate-polyprenyltransferase, EC 2.5.1.39
   4-Hydroxybenzoate + all-trans-nonaprenyl diphosphate => 3-nonaprenyl-4-hydroxybenzoate + diphosphate  (system)
   Genes: TD01GL003740
   Evidence: PMID 22166075
Subsystem: plastoquinol-9 biosynthesis II

1. 4-hydroxybenzoate polyprenyl diphosphate transferase;4-hydroxybenzoate-nonaprenyl transferase;4-hydroxybenzoate-polyprenyltransferase, EC 2.5.1.39
   4-Hydroxybenzoate + all-trans-nonaprenyl diphosphate => 3-nonaprenyl-4-hydroxybenzoate + diphosphate  (system)
   Genes: TD01GL003740
   Evidence: PMID 22166075
Subsystem: ubiquinol-9 biosynthesis (prokaryotic)

1. 4-hydroxybenzoate polyprenyl diphosphate transferase;4-hydroxybenzoate-nonaprenyl transferase;4-hydroxybenzoate-polyprenyltransferase, EC 2.5.1.39
   4-Hydroxybenzoate + all-trans-nonaprenyl diphosphate => 3-nonaprenyl-4-hydroxybenzoate + diphosphate  (system)
   Genes: TD01GL003740
   Evidence: PMID 22166075
Subsystem: ubiquinol-9 biosynthesis (eukaryotic)

1. gamma aminobutyrate transaminase;gamma-aminobutyrate transaminase (pyruvate dependent), EC 2.6.1.96
   4-aminobutanoate + pyruvate <=> L-alanine + succinate semialdehyde  (system)
   Genes: TD01GL000876
   Evidence: PMID 12859897, 19264755, 19470656
2. succinate semialdehyde dehydrogenase, NAD+-dependent;succinate-semialdehyde dehydrogenase (NAD+), EC 1.2.1.24
   NAD+ + succinate semialdehyde + H2O => NADH + 2 H+ + succinate  (system)
   Genes: TD01GL002821
Subsystem: 4-aminobutanoate degradation IV

1. cysteinylglycine dipeptidase;Cys-Gly metallodipeptidase, EC 3.4.13.18
   L-cysteinylglycine + H2O => L-cysteine + glycine  (system)
   Genes: TD01GL000591 or TD01GL002368 or TD01GL003160
Subsystem: glutathione degradation (DUG pathway - yeast)

1. glutamyl-tRNAGln synthetase, EC 6.1.1.24
   ATP + GLN-tRNAs + L-glutamate => AMP + L-glutamyl-tRNAGln + diphosphate  (system)
   Genes: TD01GL001051
2. aspartyl-tRNAAsn amidotransferase;glutamyl-tRNA(Gln) amidotransferase;glutamyl-tRNAGln amidotransferase, EC 6.3.5.7
   ATP + L-glutamine + L-glutamyl-tRNAGln + H2O => ADP + Charged-GLN-tRNAs + L-glutamate + H+ + phosphate  (system)
   Genes: TD01GL002357 or TD01GL002358
Subsystem: glutaminyl-tRNAgln biosynthesis via transamidation

1. adenosyl-cobyrate synthase;adenosyl-cobyric acid synthase, EC 6.3.5.10
   4 ATP + adenosyl-cob(III)yrinate a,c-diamide + 4 L-glutamine + 4 H2O => 4 ADP + adenosylcobyrate + 4 L-glutamate + 4 H+ + 4 phosphate  (system)
   Genes: TD01GL001527
2. adenosylcobinamide-phosphate synthase, EC 6.3.1.10
   ATP + adenosylcobyrate + (R)-1-amino-2-propanol O-2-phosphate => adenosyl-cobinamide phosphate + ADP + H+ + phosphate  (system)
   Genes: TD01GL001447
Subsystem: adenosylcobinamide-GDP biosynthesis from cobyrinate a,c-diamide

1. adenosylcobinamide-phosphate synthase, EC 6.3.1.10
   ATP + adenosylcobyrate + (R)-1-amino-2-propanol O-2-phosphate => adenosyl-cobinamide phosphate + ADP + H+ + phosphate  (system)
   Genes: TD01GL001447
Subsystem: superpathway of adenosylcobalamin salvage from cobinamide II

1. adenosylcobinamide-phosphate synthase, EC 6.3.1.10
   ATP + adenosylcobyrate + (R)-1-amino-2-propanol O-2-phosphate => adenosyl-cobinamide phosphate + ADP + H+ + phosphate  (system)
   Genes: TD01GL001447
Subsystem: adenosylcobinamideGDP salvage from cobinamide II

1. NMN 5'-nucleotidase;beta-nicotinamide D-ribonucleotide phosphohydrolase, EC 3.1.3.5
   beta-nicotinamide D-ribonucleotide + H2O => 1-(beta-D ribofuranosyl)nicotinamide + phosphate  (system)
   Genes: TD01GL000254
Subsystem: NAD salvage pathway III (to nicotinamide riboside)

1. NMN 5'-nucleotidase;beta-nicotinamide D-ribonucleotide phosphohydrolase, EC 3.1.3.5
   beta-nicotinamide D-ribonucleotide + H2O => 1-(beta-D ribofuranosyl)nicotinamide + phosphate  (system)
   Genes: TD01GL000254
2. nicotinate mononucleotide adenylyltransferase;nicotinate-mononucleotide adenylyltransferase;nicotinamide mononucleotide adenylyltransferase;nicotinate nucleotide adenylyltransferase, EC 2.7.7.18
   ATP + beta-nicotinate D-ribonucleotide + H+ => nicotinate adenine dinucleotide + diphosphate  (system)
   Genes: TD01GL001560
Subsystem: pyridine nucleotide cycling (plants)

1. [LysW]-L-2-aminoadipate 6-phosphate reductase
   C-terminal-L-glutamyl-gamma-L-alpha-aminoadipate 6-phosphate(4-) + NADPH + H+ => C-terminal-L-glutamyl-gamma-L-alpha-aminoadipate semialdehyde(2-) + NADP+ + phosphate  (system)
   Genes: TD01GL003795
2. 2-aminoadipatee:2-oxoglutarate aminotransferase;2-aminoadipate-2-oxoglutarate aminotransferase;L-2-aminoadipate aminotransferase;alpha-aminoadipate aminotransferase, EC 2.6.1.39
   2-oxoglutarate + L-2-aminoadipate <=> 2-oxoadipate + L-glutamate  (system)
   Genes: TD01GL000862 or TD01GL003354 or TD01GL003358 or TD01GL003488
Subsystem: L-lysine biosynthesis V

1. limonene hydroxylase
   (4R)-limonene + NADH + oxygen + H+ => (4R)-perillyl alcohol + NAD+ + H2O  (system)
   Genes: TD01GL000067 or TD01GL000240 or TD01GL000375 or TD01GL001533 or TD01GL002886 or TD01GL003229 or TD01GL003292 or TD01GL003562
   Evidence: PMID 12743755
Subsystem: limonene degradation III (to perillate)

1. 8-amino-7-oxononanoate synthase, EC 2.3.1.47
   L-alanine + H+ + 7-Hydroxy-7-oxoheptanoyl-[acyl-carrier protein] => 8-amino-7-oxononanoate + Acyl carrier protein + CO2  (system)
   Genes: TD01GL000626
Subsystem: 8-amino-7-oxononanoate biosynthesis II

1. trans-zeatin riboside monophosphate phosphoribohydrolase
   trans-zeatin riboside monophosphate + H2O => ribose-5-phosphate + trans-zeatin  (system)
   Genes: TD01GL000399
   Evidence: PMID 17287810
2. N6-(Delta2-isopentenyl)-adenosine 5'-monophosphate phosphoribohydrolase
   N6-(Delta2-isopentenyl)-adenosine 5'-monophosphate + H2O => ribose-5-phosphate + N6-dimethylallyladenine  (system)
   Genes: TD01GL000399
   Evidence: PMID 17287810
Subsystem: trans-zeatin biosynthesis